Pathway: Pyrimidine metabolism - Devosia sp. D6-9
KEGG pathway devd00240
Organism: Devosia sp. D6-9 (Prokaryotes > Bacteria > Alphaproteobacteria > Devosia)
Derived from the reference map by orthology, which does not show that the pathway is active here.
Only part of this genome's gene assignments is listed here.
Class: Metabolism > Nucleotide metabolism

Pyrimidine degradation, uracil => beta-alanine, thymine => 3-aminoisobutanoate (module M00046, complete in this genome):
(1) Uracil <=> 5,6-Dihydrouracil. 5,6-Dihydrouracil + NAD+ <=> Uracil + NADH + H+ (R00977, EC 1.3.1.1). Catalysed by dihydropyrimidine dehydrogenase (NAD+) subunit PreA: preA (GHV40_00325).
(2) 5,6-Dihydrouracil <=> 3-Ureidopropionate. 5,6-Dihydrouracil + H2O <=> 3-Ureidopropionate (R02269, EC 3.5.2.2). Catalysed by dihydropyrimidinase: hydA (GHV40_00380).
(3) 3-Ureidopropionate => beta-Alanine. Reaction R00905.
(4) New starting compound: Thymine <=> (R)-5,6-Dihydrothymine. (R)-5,6-Dihydrothymine + NAD+ <=> Thymine + NADH + H+ (R11026, EC 1.3.1.1). Catalysed by dihydropyrimidine dehydrogenase (NAD+) subunit PreA: preA.
(5) (R)-5,6-Dihydrothymine <=> (R)-3-Ureidoisobutyrate. (R)-5,6-Dihydrothymine + H2O <=> (R)-3-Ureidoisobutyrate (R03055, EC 3.5.2.2). Catalysed by dihydropyrimidinase: hydA.
(6) (R)-3-Ureidoisobutyrate => (R)-3-Amino-2-methylpropanoate. Reaction R04666.

Further reactions:
L-Glutamine => Carbamoyl phosphate. 2 ATP + L-Glutamine + HCO3- + H2O <=> 2 ADP + Orthophosphate + L-Glutamate + Carbamoyl phosphate (R00575, EC 6.3.5.5). Catalysed by carbamoyl-phosphate synthase large subunit: carB (GHV40_06705); carbamoyl-phosphate synthase small subunit: carA (GHV40_06765).
N-Carbamoyl-L-aspartate <=> (S)-Dihydroorotate. (S)-Dihydroorotate + H2O <=> N-Carbamoyl-L-aspartate (R01993, EC 3.5.2.3). Catalysed by dihydroorotase: GHV40_18310.
Orotidine 5'-phosphate => UMP. Orotidine 5'-phosphate <=> UMP + CO2 (R00965, EC 4.1.1.23). Catalysed by orotidine-5'-phosphate decarboxylase: pyrF (GHV40_00620).
dTMP => dTDP. ATP + dTMP <=> ADP + dTDP (R02094, EC 2.7.4.9). Catalysed by dTMP kinase: GHV40_12085.
Uracil => (Z)-3-Ureidoacrylate peracid. Uracil + Reduced FMN + Oxygen <=> (Z)-3-Ureidoacrylate peracid + FMN (R09936, EC 1.14.99.46). Catalysed by flavin reductase: GHV40_14925.
Uracil => UMP. UMP + Diphosphate <=> Uracil + 5-Phospho-alpha-D-ribose 1-diphosphate (R00966, EC 2.4.2.9). Catalysed by uracil phosphoribosyltransferase: GHV40_21580.
UMP => Uridine. UMP + H2O <=> Uridine + Orthophosphate (R00963, EC 3.1.3.5). Catalysed by 5'/3'-nucleotidase: surE (GHV40_11185).
Barbiturate <=> 3-Oxo-3-ureidopropanoate. Barbiturate + H2O <=> 3-Oxo-3-ureidopropanoate (R02139, EC 3.5.2.1). Catalysed by barbiturase: GHV40_20140.
5-Methylbarbiturate <=> 3-Oxo-3-ureidoisobutyrate. 5-Methylbarbiturate + H2O <=> 3-Oxo-3-ureidoisobutyrate (R10777, EC 3.5.2.1). Catalysed by barbiturase: GHV40_20140.
dUMP => dUDP. ATP + dUMP <=> ADP + dUDP (R02098, EC 2.7.4.9). Catalysed by dTMP kinase: GHV40_12085.
dUMP => Deoxyuridine. dUMP + H2O <=> Deoxyuridine + Orthophosphate (R02102, EC 3.1.3.5). Catalysed by 5'/3'-nucleotidase: surE.
Deoxyuridine => dUMP. ATP + Deoxyuridine <=> ADP + dUMP (R02099, EC 2.7.1.21). Catalysed by thymidine kinase: GHV40_06605.
Deoxyuridine <=> Uracil. Deoxyuridine + Orthophosphate <=> Uracil + 2-Deoxy-D-ribose 1-phosphate (R02484, EC 2.4.2.4). Catalysed by thymidine phosphorylase: deoA (GHV40_21570).
dTMP => Thymidine. dTMP + H2O <=> Thymidine + Orthophosphate (R01569, EC 3.1.3.5). Catalysed by 5'/3'-nucleotidase: surE.
Thymidine => dTMP. ATP + Thymidine <=> ADP + dTMP (R01567, EC 2.7.1.21). Catalysed by thymidine kinase: GHV40_06605.
Thymidine <=> Thymine + 2-Deoxy-D-ribose 1-phosphate. Thymidine + Orthophosphate <=> Thymine + 2-Deoxy-D-ribose 1-phosphate (R01570, EC 2.4.2.4). Catalysed by thymidine phosphorylase: deoA.
dTTP => dTMP. dTTP + H2O <=> dTMP + Diphosphate (R11323, EC 3.6.1.9). Catalysed by nucleoside triphosphate diphosphatase: mazG (GHV40_12105).
UTP => UMP. UTP + H2O <=> UMP + Diphosphate (R00662, EC 3.6.1.9). Catalysed by nucleoside triphosphate diphosphatase: mazG.
CTP => CMP. CTP + H2O <=> CMP + Diphosphate (R00515, EC 3.6.1.9). Catalysed by nucleoside triphosphate diphosphatase: mazG.
CMP => Cytidine. CMP + H2O <=> Cytidine + Orthophosphate (R00511, EC 3.1.3.5). Catalysed by 5'/3'-nucleotidase: surE.
dCMP => Deoxycytidine. dCMP + H2O <=> Deoxycytidine + Orthophosphate (R01664, EC 3.1.3.5). Catalysed by 5'/3'-nucleotidase: surE.
3'-UMP => Uridine. 3'-UMP + H2O <=> Uridine + Orthophosphate (R01877, EC 3.1.3.6). Catalysed by 5'/3'-nucleotidase: surE.
3'-CMP => Cytidine. 3'-CMP + H2O <=> Cytidine + Orthophosphate (R02370, EC 3.1.3.6). Catalysed by 5'/3'-nucleotidase: surE.

Modules complete in this genome:
Pyrimidine degradation, uracil => beta-alanine, thymine => 3-aminoisobutanoate (M00046)
